One subsystem of workspaceTestingODEs20thAug (franciscozorrilla/Chalmers-iGEM2018), a genome-scale metabolic model of an organism or community that the file does not name: 1114 reactions (part 2 of 5).

- arginine [cytosol] + asparagine [extracellular] + Na+ [extracellular] <=> arginine [extracellular] + asparagine [cytosol] + Na+ [cytosol]. HMR_5883, no gene assigned.
- arginine [cytosol] + Na+ [extracellular] + valine [extracellular] <=> arginine [extracellular] + Na+ [cytosol] + valine [cytosol]. HMR_5888, no gene assigned.
- arginine [cytosol] + Na+ [extracellular] + threonine [extracellular] <=> arginine [extracellular] + Na+ [cytosol] + threonine [cytosol]. HMR_5893, no gene assigned.
- arginine [cytosol] + homoserine [extracellular] + Na+ [extracellular] <=> arginine [extracellular] + homoserine [cytosol] + Na+ [cytosol]. HMR_5898, no gene assigned.
- arginine [cytosol] + isoleucine [extracellular] + Na+ [extracellular] <=> arginine [extracellular] + isoleucine [cytosol] + Na+ [cytosol]. HMR_5903, no gene assigned.
- arginine [extracellular] + glycine [cytosol] <=> arginine [cytosol] + glycine [extracellular]. HMR_5923, no gene assigned.
- arginine [extracellular] + glutamine [cytosol] <=> arginine [cytosol] + glutamine [extracellular]. HMR_5925, no gene assigned.
- arginine [extracellular] + serine [cytosol] <=> arginine [cytosol] + serine [extracellular]. HMR_5926, no gene assigned.
- arginine [extracellular] + methionine [cytosol] <=> arginine [cytosol] + methionine [extracellular]. HMR_5927, no gene assigned.
- arginine [extracellular] + tryptophan [cytosol] <=> arginine [cytosol] + tryptophan [extracellular]. HMR_5928, no gene assigned.
- arginine [extracellular] + phenylalanine [cytosol] <=> arginine [cytosol] + phenylalanine [extracellular]. HMR_5929, no gene assigned.
- arginine [extracellular] + tyrosine [cytosol] <=> arginine [cytosol] + tyrosine [extracellular]. HMR_5930, no gene assigned.
- arginine [extracellular] + cysteine [cytosol] <=> arginine [cytosol] + cysteine [extracellular]. HMR_5931, no gene assigned.
- arginine [extracellular] + leucine [cytosol] <=> arginine [cytosol] + leucine [extracellular]. HMR_5932, no gene assigned.
- arginine [extracellular] + proline [cytosol] <=> arginine [cytosol] + proline [extracellular]. HMR_5933, no gene assigned.
- arginine [extracellular] + asparagine [cytosol] <=> arginine [cytosol] + asparagine [extracellular]. HMR_5934, no gene assigned.
- arginine [extracellular] + valine [cytosol] <=> arginine [cytosol] + valine [extracellular]. HMR_5935, no gene assigned.
- arginine [extracellular] + threonine [cytosol] <=> arginine [cytosol] + threonine [extracellular]. HMR_5936, no gene assigned.
- arginine [extracellular] + homoserine [cytosol] <=> arginine [cytosol] + homoserine [extracellular]. HMR_5937, no gene assigned.
- arginine [extracellular] + isoleucine [cytosol] <=> arginine [cytosol] + isoleucine [extracellular]. HMR_5938, no gene assigned.
- arginine [extracellular] + Na+ [extracellular] <=> arginine [cytosol] + Na+ [cytosol]. HMR_8629, no gene assigned.
- arginine [extracellular] + chloride [extracellular] + 2 Na+ [extracellular] <=> arginine [cytosol] + chloride [cytosol] + 2 Na+ [cytosol]. HMR_9592, no gene assigned.
- chloride [extracellular] + histidine [extracellular] + 2 Na+ [extracellular] <=> chloride [cytosol] + histidine [cytosol] + 2 Na+ [cytosol]. HMR 9593, no gene assigned.
- chloride [extracellular] + isoleucine [extracellular] + 2 Na+ [extracellular] <=> chloride [cytosol] + isoleucine [cytosol] + 2 Na+ [cytosol]. HMR_9594, no gene assigned.
- chloride [extracellular] + leucine [extracellular] + 2 Na+ [extracellular] <=> chloride [cytosol] + leucine [cytosol] + 2 Na+ [cytosol]. HMR_9595, no gene assigned.
- chloride [extracellular] + lysine [extracellular] + 2 Na+ [extracellular] <=> chloride [cytosol] + lysine [cytosol] + 2 Na+ [cytosol]. HMR_9596, no gene assigned.
- chloride [extracellular] + methionine [extracellular] + 2 Na+ [extracellular] <=> chloride [cytosol] + methionine [cytosol] + 2 Na+ [cytosol]. HMR_9597, no gene assigned.
- chloride [extracellular] + 2 Na+ [extracellular] + valine [extracellular] <=> chloride [cytosol] + 2 Na+ [cytosol] + valine [cytosol]. HMR_9598, no gene assigned.
- chloride [extracellular] + cysteine [extracellular] + 2 Na+ [extracellular] <=> chloride [cytosol] + cysteine [cytosol] + 2 Na+ [cytosol]. HMR_9599, no gene assigned.
- chloride [extracellular] + 2 Na+ [extracellular] + serine [extracellular] <=> chloride [cytosol] + 2 Na+ [cytosol] + serine [cytosol]. HMR_9600, no gene assigned.
- beta-alanine [extracellular] + chloride [extracellular] + 2 Na+ [extracellular] <=> beta-alanine [cytosol] + chloride [cytosol] + 2 Na+ [cytosol]. HMR_9601, no gene assigned.
- beta-alanine [extracellular] + 2 chloride [extracellular] + 3 Na+ [extracellular] <=> beta-alanine [cytosol] + 2 chloride [cytosol] + 3 Na+ [cytosol]. HMR 9602, no gene assigned.
- betaine [extracellular] + 2 chloride [extracellular] + 3 Na+ [extracellular] <=> betaine [cytosol] + 2 chloride [cytosol] + 3 Na+ [cytosol]. HMR 9603, no gene assigned.
- betaine [extracellular] + 2 Na+ [extracellular] <=> betaine [cytosol] + 2 Na+ [cytosol]. HMR_8889, no gene assigned.
- 4-aminobutyrate [extracellular] + 2 chloride [extracellular] + 3 Na+ [extracellular] <=> 4-aminobutyrate [cytosol] + 2 chloride [cytosol] + 3 Na+ [cytosol]. HMR 9604, no gene assigned.
- 4-aminobutyrate [extracellular] + 2 Na+ [extracellular] <=> 4-aminobutyrate [cytosol] + 2 Na+ [cytosol]. HMR_4691, no gene assigned.
- 4-aminobutyrate [extracellular] + H+ [extracellular] <=> 4-aminobutyrate [cytosol] + H+ [cytosol]. HMR_8354, no gene assigned.
- chloride [extracellular] + glycine [extracellular] + Na+ [extracellular] <=> chloride [cytosol] + glycine [cytosol] + Na+ [cytosol]. HMR_9616, no gene assigned.
- chloride [extracellular] + Na+ [extracellular] + proline [extracellular] <=> chloride [cytosol] + Na+ [cytosol] + proline [cytosol]. HMR 9617, no gene assigned.
- proline [cytosol] <=> proline [extracellular]. HMR_5087, no gene assigned.
- Na+ [extracellular] + proline [extracellular] <=> Na+ [cytosol] + proline [cytosol]. HMR_5322, no gene assigned.
- glycine [cytosol] + proline [extracellular] <=> glycine [extracellular] + proline [cytosol]. HMR_5467, no gene assigned.
- glycine [extracellular] <=> glycine [cytosol]. HMR_5076, no gene assigned.
- glycine [extracellular] + Na+ [extracellular] <=> glycine [cytosol] + Na+ [cytosol]. HMR_5320, no gene assigned.
- glutamine [cytosol] + glycine [extracellular] <=> glutamine [extracellular] + glycine [cytosol]. HMR_5459, no gene assigned.
- glutamine [cytosol] <=> glutamine [extracellular]. HMR_5078, no gene assigned.
- glutamine [extracellular] + Na+ [extracellular] <=> glutamine [cytosol] + Na+ [cytosol]. HMR_5308, no gene assigned.
- glutamine [extracellular] + H+ [cytosol] + 2 Na+ [extracellular] <=> glutamine [cytosol] + H+ [extracellular] + 2 Na+ [cytosol]. HMR_5310, no gene assigned.
- glutamine [cytosol] + serine [extracellular] <=> glutamine [extracellular] + serine [cytosol]. HMR_5487, no gene assigned.
- glutamine [cytosol] + methionine [extracellular] <=> glutamine [extracellular] + methionine [cytosol]. HMR_5488, no gene assigned.
- glutamine [cytosol] + tryptophan [extracellular] <=> glutamine [extracellular] + tryptophan [cytosol]. HMR_5489, no gene assigned.
- glutamine [cytosol] + phenylalanine [extracellular] <=> glutamine [extracellular] + phenylalanine [cytosol]. HMR_5490, no gene assigned.
- glutamine [cytosol] + tyrosine [extracellular] <=> glutamine [extracellular] + tyrosine [cytosol]. HMR_5491, no gene assigned.
- cysteine [cytosol] + glutamine [extracellular] <=> cysteine [extracellular] + glutamine [cytosol]. HMR_5492, no gene assigned.
- cysteine [extracellular] <=> cysteine [cytosol]. HMR_5084, no gene assigned.
- cysteine [cytosol] + glycine [extracellular] <=> cysteine [extracellular] + glycine [cytosol]. HMR_5465, no gene assigned.
- cysteine [cytosol] + serine [extracellular] <=> cysteine [extracellular] + serine [cytosol]. HMR_5504, no gene assigned.
- cysteine [cytosol] + methionine [extracellular] <=> cysteine [extracellular] + methionine [cytosol]. HMR_5515, no gene assigned.
- cysteine [cytosol] + tryptophan [extracellular] <=> cysteine [extracellular] + tryptophan [cytosol]. HMR_5525, no gene assigned.
- cysteine [cytosol] + phenylalanine [extracellular] <=> cysteine [extracellular] + phenylalanine [cytosol]. HMR_5534, no gene assigned.
- cysteine [cytosol] + tyrosine [extracellular] <=> cysteine [extracellular] + tyrosine [cytosol]. HMR_5542, no gene assigned.
- cysteine [extracellular] + leucine [cytosol] <=> cysteine [cytosol] + leucine [extracellular]. HMR_5550, no gene assigned.
- cysteine [cytosol] + proline [extracellular] <=> cysteine [extracellular] + proline [cytosol]. HMR_5551, no gene assigned.
- asparagine [cytosol] + cysteine [extracellular] <=> asparagine [extracellular] + cysteine [cytosol]. HMR_5552, no gene assigned.
- asparagine [extracellular] <=> asparagine [cytosol]. HMR_5088, no gene assigned.
- asparagine [extracellular] + Na+ [extracellular] <=> asparagine [cytosol] + Na+ [cytosol]. HMR_5311, no gene assigned.
- asparagine [extracellular] + H+ [cytosol] + 2 Na+ [extracellular] <=> asparagine [cytosol] + H+ [extracellular] + 2 Na+ [cytosol]. HMR_5313, no gene assigned.
- asparagine [cytosol] + glycine [extracellular] <=> asparagine [extracellular] + glycine [cytosol]. HMR_5468, no gene assigned.
- asparagine [cytosol] + glutamine [extracellular] <=> asparagine [extracellular] + glutamine [cytosol]. HMR_5495, no gene assigned.
- asparagine [cytosol] + serine [extracellular] <=> asparagine [extracellular] + serine [cytosol]. HMR_5507, no gene assigned.
- asparagine [cytosol] + methionine [extracellular] <=> asparagine [extracellular] + methionine [cytosol]. HMR_5518, no gene assigned.
- asparagine [cytosol] + tryptophan [extracellular] <=> asparagine [extracellular] + tryptophan [cytosol]. HMR_5528, no gene assigned.
- asparagine [cytosol] + phenylalanine [extracellular] <=> asparagine [extracellular] + phenylalanine [cytosol]. HMR_5537, no gene assigned.
- asparagine [cytosol] + tyrosine [extracellular] <=> asparagine [extracellular] + tyrosine [cytosol]. HMR_5545, no gene assigned.
- asparagine [cytosol] + leucine [extracellular] <=> asparagine [extracellular] + leucine [cytosol]. HMR_5558, no gene assigned.
- asparagine [cytosol] + proline [extracellular] <=> asparagine [extracellular] + proline [cytosol]. HMR_5563, no gene assigned.
- asparagine [cytosol] + valine [extracellular] <=> asparagine [extracellular] + valine [cytosol]. HMR_5568, no gene assigned.
- asparagine [cytosol] + threonine [extracellular] <=> asparagine [extracellular] + threonine [cytosol]. HMR_5569, no gene assigned.
- asparagine [cytosol] + homoserine [extracellular] <=> asparagine [extracellular] + homoserine [cytosol]. HMR_5570, no gene assigned.
- asparagine [cytosol] + isoleucine [extracellular] <=> asparagine [extracellular] + isoleucine [cytosol]. HMR_5571, no gene assigned.
- asparagine [cytosol] + glycine [extracellular] + Na+ [extracellular] <=> asparagine [extracellular] + glycine [cytosol] + Na+ [cytosol]. HMR_5597, no gene assigned.
- asparagine [cytosol] + glutamine [extracellular] + Na+ [extracellular] <=> asparagine [extracellular] + glutamine [cytosol] + Na+ [cytosol]. HMR_5627, no gene assigned.
- asparagine [cytosol] + Na+ [extracellular] + serine [extracellular] <=> asparagine [extracellular] + Na+ [cytosol] + serine [cytosol]. HMR_5642, no gene assigned.
- asparagine [cytosol] + methionine [extracellular] + Na+ [extracellular] <=> asparagine [extracellular] + methionine [cytosol] + Na+ [cytosol]. HMR_5657, no gene assigned.
- asparagine [cytosol] + Na+ [extracellular] + tryptophan [extracellular] <=> asparagine [extracellular] + Na+ [cytosol] + tryptophan [cytosol]. HMR_5672, no gene assigned.
- asparagine [cytosol] + Na+ [extracellular] + phenylalanine [extracellular] <=> asparagine [extracellular] + Na+ [cytosol] + phenylalanine [cytosol]. HMR_5687, no gene assigned.
- asparagine [cytosol] + Na+ [extracellular] + tyrosine [extracellular] <=> asparagine [extracellular] + Na+ [cytosol] + tyrosine [cytosol]. HMR_5702, no gene assigned.
- asparagine [cytosol] + cysteine [extracellular] + Na+ [extracellular] <=> asparagine [extracellular] + cysteine [cytosol] + Na+ [cytosol]. HMR_5717, no gene assigned.
- asparagine [cytosol] + leucine [extracellular] + Na+ [extracellular] <=> asparagine [extracellular] + leucine [cytosol] + Na+ [cytosol]. HMR_5732, no gene assigned.
- asparagine [cytosol] + Na+ [extracellular] + proline [extracellular] <=> asparagine [extracellular] + Na+ [cytosol] + proline [cytosol]. HMR_5747, no gene assigned.
- asparagine [extracellular] + glycine [cytosol] + Na+ [extracellular] <=> asparagine [cytosol] + glycine [extracellular] + Na+ [cytosol]. HMR_5752, no gene assigned.
- asparagine [extracellular] + glutamine [cytosol] + Na+ [extracellular] <=> asparagine [cytosol] + glutamine [extracellular] + Na+ [cytosol]. HMR_5754, no gene assigned.
- asparagine [extracellular] + Na+ [extracellular] + serine [cytosol] <=> asparagine [cytosol] + Na+ [cytosol] + serine [extracellular]. HMR_5755, no gene assigned.
- asparagine [extracellular] + methionine [cytosol] + Na+ [extracellular] <=> asparagine [cytosol] + methionine [extracellular] + Na+ [cytosol]. HMR_5756, no gene assigned.
- asparagine [extracellular] + Na+ [extracellular] + tryptophan [cytosol] <=> asparagine [cytosol] + Na+ [cytosol] + tryptophan [extracellular]. HMR_5757, no gene assigned.
- asparagine [extracellular] + Na+ [extracellular] + phenylalanine [cytosol] <=> asparagine [cytosol] + Na+ [cytosol] + phenylalanine [extracellular]. HMR_5758, no gene assigned.
- asparagine [extracellular] + Na+ [extracellular] + tyrosine [cytosol] <=> asparagine [cytosol] + Na+ [cytosol] + tyrosine [extracellular]. HMR_5759, no gene assigned.
- asparagine [extracellular] + cysteine [cytosol] + Na+ [extracellular] <=> asparagine [cytosol] + cysteine [extracellular] + Na+ [cytosol]. HMR_5760, no gene assigned.
- asparagine [extracellular] + leucine [cytosol] + Na+ [extracellular] <=> asparagine [cytosol] + leucine [extracellular] + Na+ [cytosol]. HMR_5761, no gene assigned.
- asparagine [extracellular] + Na+ [extracellular] + proline [cytosol] <=> asparagine [cytosol] + Na+ [cytosol] + proline [extracellular]. HMR_5762, no gene assigned.
- asparagine [extracellular] + Na+ [extracellular] + valine [cytosol] <=> asparagine [cytosol] + Na+ [cytosol] + valine [extracellular]. HMR_5763, no gene assigned.
- asparagine [extracellular] + Na+ [extracellular] + threonine [cytosol] <=> asparagine [cytosol] + Na+ [cytosol] + threonine [extracellular]. HMR_5764, no gene assigned.
- asparagine [extracellular] + homoserine [cytosol] + Na+ [extracellular] <=> asparagine [cytosol] + homoserine [extracellular] + Na+ [cytosol]. HMR_5765, no gene assigned.
- asparagine [extracellular] + isoleucine [cytosol] + Na+ [extracellular] <=> asparagine [cytosol] + isoleucine [extracellular] + Na+ [cytosol]. HMR_5766, no gene assigned.
- asparagine [cytosol] + Na+ [extracellular] + valine [extracellular] <=> asparagine [extracellular] + Na+ [cytosol] + valine [cytosol]. HMR_5778, no gene assigned.
- asparagine [cytosol] + Na+ [extracellular] + threonine [extracellular] <=> asparagine [extracellular] + Na+ [cytosol] + threonine [cytosol]. HMR_5793, no gene assigned.
- asparagine [cytosol] + homoserine [extracellular] + Na+ [extracellular] <=> asparagine [extracellular] + homoserine [cytosol] + Na+ [cytosol]. HMR_5808, no gene assigned.
- asparagine [cytosol] + isoleucine [extracellular] + Na+ [extracellular] <=> asparagine [extracellular] + isoleucine [cytosol] + Na+ [cytosol]. HMR_5823, no gene assigned.
- asparagine [extracellular] + lysine [cytosol] + Na+ [extracellular] <=> asparagine [cytosol] + lysine [extracellular] + Na+ [cytosol]. HMR_5882, no gene assigned.
- asparagine [extracellular] + Na+ [extracellular] + ornithine [cytosol] <=> asparagine [cytosol] + Na+ [cytosol] + ornithine [extracellular]. HMR_5884, no gene assigned.
- asparagine [extracellular] + histidine [cytosol] + Na+ [extracellular] <=> asparagine [cytosol] + histidine [extracellular] + Na+ [cytosol]. HMR_5885, no gene assigned.
- asparagine [extracellular] + citrulline [cytosol] + Na+ [extracellular] <=> asparagine [cytosol] + citrulline [extracellular] + Na+ [cytosol]. HMR_5886, no gene assigned.
- asparagine [cytosol] + lysine [extracellular] <=> asparagine [extracellular] + lysine [cytosol]. HMR_5918, no gene assigned.
- asparagine [cytosol] + ornithine [extracellular] <=> asparagine [extracellular] + ornithine [cytosol]. HMR_5950, no gene assigned.
- asparagine [cytosol] + histidine [extracellular] <=> asparagine [extracellular] + histidine [cytosol]. HMR_5966, no gene assigned.
- asparagine [cytosol] + citrulline [extracellular] <=> asparagine [extracellular] + citrulline [cytosol]. HMR_5982, no gene assigned.
- asparagine [extracellular] + H+ [cytosol] + Na+ [extracellular] <=> asparagine [cytosol] + H+ [extracellular] + Na+ [cytosol]. HMR_6382, no gene assigned.
- citrulline [cytosol] + histidine [extracellular] <=> citrulline [extracellular] + histidine [cytosol]. HMR_5586, no gene assigned.
- citrulline [cytosol] + glycine [extracellular] + Na+ [extracellular] <=> citrulline [extracellular] + glycine [cytosol] + Na+ [cytosol]. HMR_5831, no gene assigned.
- citrulline [cytosol] + glutamine [extracellular] + Na+ [extracellular] <=> citrulline [extracellular] + glutamine [cytosol] + Na+ [cytosol]. HMR_5841, no gene assigned.
- citrulline [cytosol] + Na+ [extracellular] + serine [extracellular] <=> citrulline [extracellular] + Na+ [cytosol] + serine [cytosol]. HMR_5846, no gene assigned.
- citrulline [cytosol] + methionine [extracellular] + Na+ [extracellular] <=> citrulline [extracellular] + methionine [cytosol] + Na+ [cytosol]. HMR_5851, no gene assigned.
- citrulline [cytosol] + Na+ [extracellular] + tryptophan [extracellular] <=> citrulline [extracellular] + Na+ [cytosol] + tryptophan [cytosol]. HMR_5856, no gene assigned.
- citrulline [cytosol] + Na+ [extracellular] + phenylalanine [extracellular] <=> citrulline [extracellular] + Na+ [cytosol] + phenylalanine [cytosol]. HMR_5861, no gene assigned.
- citrulline [cytosol] + Na+ [extracellular] + tyrosine [extracellular] <=> citrulline [extracellular] + Na+ [cytosol] + tyrosine [cytosol]. HMR_5866, no gene assigned.
- citrulline [cytosol] + cysteine [extracellular] + Na+ [extracellular] <=> citrulline [extracellular] + cysteine [cytosol] + Na+ [cytosol]. HMR_5871, no gene assigned.
- citrulline [cytosol] + leucine [extracellular] + Na+ [extracellular] <=> citrulline [extracellular] + leucine [cytosol] + Na+ [cytosol]. HMR_5876, no gene assigned.
- citrulline [cytosol] + Na+ [extracellular] + proline [extracellular] <=> citrulline [extracellular] + Na+ [cytosol] + proline [cytosol]. HMR_5881, no gene assigned.
- citrulline [cytosol] + Na+ [extracellular] + valine [extracellular] <=> citrulline [extracellular] + Na+ [cytosol] + valine [cytosol]. HMR_5891, no gene assigned.
- citrulline [cytosol] + Na+ [extracellular] + threonine [extracellular] <=> citrulline [extracellular] + Na+ [cytosol] + threonine [cytosol]. HMR_5896, no gene assigned.
- citrulline [cytosol] + homoserine [extracellular] + Na+ [extracellular] <=> citrulline [extracellular] + homoserine [cytosol] + Na+ [cytosol]. HMR_5901, no gene assigned.
- citrulline [cytosol] + isoleucine [extracellular] + Na+ [extracellular] <=> citrulline [extracellular] + isoleucine [cytosol] + Na+ [cytosol]. HMR_5906, no gene assigned.
- citrulline [extracellular] + glycine [cytosol] <=> citrulline [cytosol] + glycine [extracellular]. HMR_5971, no gene assigned.
- citrulline [extracellular] + glutamine [cytosol] <=> citrulline [cytosol] + glutamine [extracellular]. HMR_5973, no gene assigned.
- citrulline [extracellular] + serine [cytosol] <=> citrulline [cytosol] + serine [extracellular]. HMR_5974, no gene assigned.
- citrulline [extracellular] + methionine [cytosol] <=> citrulline [cytosol] + methionine [extracellular]. HMR_5975, no gene assigned.
- citrulline [extracellular] + tryptophan [cytosol] <=> citrulline [cytosol] + tryptophan [extracellular]. HMR_5976, no gene assigned.
- citrulline [extracellular] + phenylalanine [cytosol] <=> citrulline [cytosol] + phenylalanine [extracellular]. HMR_5977, no gene assigned.
- citrulline [extracellular] + tyrosine [cytosol] <=> citrulline [cytosol] + tyrosine [extracellular]. HMR_5978, no gene assigned.
- citrulline [extracellular] + cysteine [cytosol] <=> citrulline [cytosol] + cysteine [extracellular]. HMR_5979, no gene assigned.
- citrulline [extracellular] + leucine [cytosol] <=> citrulline [cytosol] + leucine [extracellular]. HMR_5980, no gene assigned.
- citrulline [extracellular] + proline [cytosol] <=> citrulline [cytosol] + proline [extracellular]. HMR_5981, no gene assigned.
- citrulline [extracellular] + valine [cytosol] <=> citrulline [cytosol] + valine [extracellular]. HMR_5983, no gene assigned.
- citrulline [extracellular] + threonine [cytosol] <=> citrulline [cytosol] + threonine [extracellular]. HMR_5984, no gene assigned.
- citrulline [extracellular] + homoserine [cytosol] <=> citrulline [cytosol] + homoserine [extracellular]. HMR_5985, no gene assigned.
- citrulline [extracellular] + isoleucine [cytosol] <=> citrulline [cytosol] + isoleucine [extracellular]. HMR_5986, no gene assigned.
- isoleucine [cytosol] <=> isoleucine [extracellular]. HMR_5092, no gene assigned.
- isoleucine [extracellular] + Na+ [extracellular] <=> isoleucine [cytosol] + Na+ [cytosol]. HMR_5316, no gene assigned.
- glycine [cytosol] + isoleucine [extracellular] <=> glycine [extracellular] + isoleucine [cytosol]. HMR_5472, no gene assigned.
- glycine [cytosol] + serine [extracellular] <=> glycine [extracellular] + serine [cytosol]. HMR_5460, no gene assigned.
- glycine [cytosol] + methionine [extracellular] <=> glycine [extracellular] + methionine [cytosol]. HMR_5461, no gene assigned.
- glycine [cytosol] + tryptophan [extracellular] <=> glycine [extracellular] + tryptophan [cytosol]. HMR_5462, no gene assigned.
- glycine [cytosol] + phenylalanine [extracellular] <=> glycine [extracellular] + phenylalanine [cytosol]. HMR_5463, no gene assigned.
- glycine [cytosol] + tyrosine [extracellular] <=> glycine [extracellular] + tyrosine [cytosol]. HMR_5464, no gene assigned.
- glycine [cytosol] + leucine [extracellular] <=> glycine [extracellular] + leucine [cytosol]. HMR_5466, no gene assigned.
- glycine [cytosol] + valine [extracellular] <=> glycine [extracellular] + valine [cytosol]. HMR_5469, no gene assigned.
- glycine [cytosol] + threonine [extracellular] <=> glycine [extracellular] + threonine [cytosol]. HMR_5470, no gene assigned.
- glycine [cytosol] + homoserine [extracellular] <=> glycine [extracellular] + homoserine [cytosol]. HMR_5471, no gene assigned.
- glutamine [cytosol] + glycine [extracellular] + Na+ [extracellular] <=> glutamine [extracellular] + glycine [cytosol] + Na+ [cytosol]. HMR_5588, no gene assigned.
- glutamine [cytosol] + leucine [extracellular] <=> glutamine [extracellular] + leucine [cytosol]. HMR_5493, no gene assigned.
- glutamine [cytosol] + proline [extracellular] <=> glutamine [extracellular] + proline [cytosol]. HMR_5494, no gene assigned.
- glutamine [cytosol] + valine [extracellular] <=> glutamine [extracellular] + valine [cytosol]. HMR_5496, no gene assigned.
- glutamine [cytosol] + threonine [extracellular] <=> glutamine [extracellular] + threonine [cytosol]. HMR_5497, no gene assigned.
- glutamine [cytosol] + homoserine [extracellular] <=> glutamine [extracellular] + homoserine [cytosol]. HMR_5498, no gene assigned.
- glutamine [cytosol] + isoleucine [extracellular] <=> glutamine [extracellular] + isoleucine [cytosol]. HMR_5499, no gene assigned.
- glutamine [extracellular] + glycine [cytosol] + Na+ [extracellular] <=> glutamine [cytosol] + glycine [extracellular] + Na+ [cytosol]. HMR_5617, no gene assigned.
- glutamine [extracellular] + Na+ [extracellular] + serine [cytosol] <=> glutamine [cytosol] + Na+ [cytosol] + serine [extracellular]. HMR_5619, no gene assigned.
- glutamine [extracellular] + methionine [cytosol] + Na+ [extracellular] <=> glutamine [cytosol] + methionine [extracellular] + Na+ [cytosol]. HMR_5620, no gene assigned.
- glutamine [extracellular] + Na+ [extracellular] + tryptophan [cytosol] <=> glutamine [cytosol] + Na+ [cytosol] + tryptophan [extracellular]. HMR_5621, no gene assigned.
- glutamine [extracellular] + Na+ [extracellular] + phenylalanine [cytosol] <=> glutamine [cytosol] + Na+ [cytosol] + phenylalanine [extracellular]. HMR_5622, no gene assigned.
- glutamine [extracellular] + Na+ [extracellular] + tyrosine [cytosol] <=> glutamine [cytosol] + Na+ [cytosol] + tyrosine [extracellular]. HMR_5623, no gene assigned.
- cysteine [cytosol] + glutamine [extracellular] + Na+ [extracellular] <=> cysteine [extracellular] + glutamine [cytosol] + Na+ [cytosol]. HMR_5624, no gene assigned.
- cysteine [cytosol] + valine [extracellular] <=> cysteine [extracellular] + valine [cytosol]. HMR_5553, no gene assigned.
- cysteine [cytosol] + threonine [extracellular] <=> cysteine [extracellular] + threonine [cytosol]. HMR_5554, no gene assigned.
- cysteine [cytosol] + homoserine [extracellular] <=> cysteine [extracellular] + homoserine [cytosol]. HMR_5555, no gene assigned.
- cysteine [cytosol] + isoleucine [extracellular] <=> cysteine [extracellular] + isoleucine [cytosol]. HMR_5556, no gene assigned.
- cysteine [cytosol] + glycine [extracellular] + Na+ [extracellular] <=> cysteine [extracellular] + glycine [cytosol] + Na+ [cytosol]. HMR_5594, no gene assigned.
- cysteine [cytosol] + Na+ [extracellular] + serine [extracellular] <=> cysteine [extracellular] + Na+ [cytosol] + serine [cytosol]. HMR_5639, no gene assigned.
- cysteine [cytosol] + methionine [extracellular] + Na+ [extracellular] <=> cysteine [extracellular] + methionine [cytosol] + Na+ [cytosol]. HMR_5654, no gene assigned.
- cysteine [cytosol] + Na+ [extracellular] + tryptophan [extracellular] <=> cysteine [extracellular] + Na+ [cytosol] + tryptophan [cytosol]. HMR_5669, no gene assigned.
- cysteine [cytosol] + Na+ [extracellular] + phenylalanine [extracellular] <=> cysteine [extracellular] + Na+ [cytosol] + phenylalanine [cytosol]. HMR_5684, no gene assigned.
- cysteine [cytosol] + Na+ [extracellular] + tyrosine [extracellular] <=> cysteine [extracellular] + Na+ [cytosol] + tyrosine [cytosol]. HMR_5699, no gene assigned.
- cysteine [extracellular] + glycine [cytosol] + Na+ [extracellular] <=> cysteine [cytosol] + glycine [extracellular] + Na+ [cytosol]. HMR_5707, no gene assigned.
- cysteine [extracellular] + glutamine [cytosol] + Na+ [extracellular] <=> cysteine [cytosol] + glutamine [extracellular] + Na+ [cytosol]. HMR_5709, no gene assigned.
- cysteine [extracellular] + Na+ [extracellular] + serine [cytosol] <=> cysteine [cytosol] + Na+ [cytosol] + serine [extracellular]. HMR_5710, no gene assigned.
- cysteine [extracellular] + methionine [cytosol] + Na+ [extracellular] <=> cysteine [cytosol] + methionine [extracellular] + Na+ [cytosol]. HMR_5711, no gene assigned.
- cysteine [extracellular] + Na+ [extracellular] + tryptophan [cytosol] <=> cysteine [cytosol] + Na+ [cytosol] + tryptophan [extracellular]. HMR_5712, no gene assigned.
- cysteine [extracellular] + Na+ [extracellular] + phenylalanine [cytosol] <=> cysteine [cytosol] + Na+ [cytosol] + phenylalanine [extracellular]. HMR_5713, no gene assigned.
- cysteine [extracellular] + Na+ [extracellular] + tyrosine [cytosol] <=> cysteine [cytosol] + Na+ [cytosol] + tyrosine [extracellular]. HMR_5714, no gene assigned.
- cysteine [extracellular] + leucine [cytosol] + Na+ [extracellular] <=> cysteine [cytosol] + leucine [extracellular] + Na+ [cytosol]. HMR_5715, no gene assigned.
- cysteine [extracellular] + Na+ [extracellular] + proline [cytosol] <=> cysteine [cytosol] + Na+ [cytosol] + proline [extracellular]. HMR_5716, no gene assigned.
- cysteine [extracellular] + Na+ [extracellular] + valine [cytosol] <=> cysteine [cytosol] + Na+ [cytosol] + valine [extracellular]. HMR_5718, no gene assigned.
- cysteine [extracellular] + Na+ [extracellular] + threonine [cytosol] <=> cysteine [cytosol] + Na+ [cytosol] + threonine [extracellular]. HMR_5719, no gene assigned.
- cysteine [extracellular] + homoserine [cytosol] + Na+ [extracellular] <=> cysteine [cytosol] + homoserine [extracellular] + Na+ [cytosol]. HMR_5720, no gene assigned.
- cysteine [extracellular] + isoleucine [cytosol] + Na+ [extracellular] <=> cysteine [cytosol] + isoleucine [extracellular] + Na+ [cytosol]. HMR_5721, no gene assigned.
- cysteine [cytosol] + leucine [extracellular] + Na+ [extracellular] <=> cysteine [extracellular] + leucine [cytosol] + Na+ [cytosol]. HMR_5730, no gene assigned.
- cysteine [cytosol] + Na+ [extracellular] + proline [extracellular] <=> cysteine [extracellular] + Na+ [cytosol] + proline [cytosol]. HMR_5745, no gene assigned.
- cysteine [cytosol] + Na+ [extracellular] + valine [extracellular] <=> cysteine [extracellular] + Na+ [cytosol] + valine [cytosol]. HMR_5775, no gene assigned.
- cysteine [cytosol] + Na+ [extracellular] + threonine [extracellular] <=> cysteine [extracellular] + Na+ [cytosol] + threonine [cytosol]. HMR_5790, no gene assigned.
- cysteine [cytosol] + homoserine [extracellular] + Na+ [extracellular] <=> cysteine [extracellular] + homoserine [cytosol] + Na+ [cytosol]. HMR_5805, no gene assigned.
- cysteine [cytosol] + isoleucine [extracellular] + Na+ [extracellular] <=> cysteine [extracellular] + isoleucine [cytosol] + Na+ [cytosol]. HMR_5820, no gene assigned.
- cysteine [extracellular] + lysine [cytosol] + Na+ [extracellular] <=> cysteine [cytosol] + lysine [extracellular] + Na+ [cytosol]. HMR_5867, no gene assigned.
- cysteine [extracellular] + Na+ [extracellular] + ornithine [cytosol] <=> cysteine [cytosol] + Na+ [cytosol] + ornithine [extracellular]. HMR_5869, no gene assigned.
- cysteine [extracellular] + histidine [cytosol] + Na+ [extracellular] <=> cysteine [cytosol] + histidine [extracellular] + Na+ [cytosol]. HMR_5870, no gene assigned.
- cysteine [cytosol] + lysine [extracellular] <=> cysteine [extracellular] + lysine [cytosol]. HMR_5915, no gene assigned.
- cysteine [cytosol] + ornithine [extracellular] <=> cysteine [extracellular] + ornithine [cytosol]. HMR_5947, no gene assigned.
- cysteine [cytosol] + histidine [extracellular] <=> cysteine [extracellular] + histidine [cytosol]. HMR_5963, no gene assigned.
- cysteine [extracellular] + Na+ [extracellular] <=> cysteine [cytosol] + Na+ [cytosol]. HMR_6377, no gene assigned.
- histidine [cytosol] <=> histidine [extracellular]. HMR_5070, no gene assigned.
- histidine [extracellular] + Na+ [extracellular] <=> histidine [cytosol] + Na+ [cytosol]. HMR_5333, no gene assigned.
- H+ [cytosol] + histidine [extracellular] + 2 Na+ [extracellular] <=> H+ [extracellular] + histidine [cytosol] + 2 Na+ [cytosol]. HMR_5335, no gene assigned.

Subsystem: Transport, extracellular